One subsystem of SRR9275002.asm1 (Gibbons-Lab/2021_microbiome_course_data), a genome-scale metabolic model of an organism or community that the file does not name: 5 reactions and 4 genes.
The model file names no subsystems; reactions are grouped by the subsystem or pathway that their identifiers have in BiGG, VMH, KEGG or MetaCyc, so a group may be only a fragment of its pathway.

reaction | equation | compartment | EC | gene rule | PMID
Beta-ureidopropionase | N-Carbamoyl-beta-alanine + H2O + 2 H+ → Beta-Alanine + CO2 + Ammonium | cytosol | 3.5.1.6 | k141_43_10 | -
DCTP deaminase | CTP + H2O + H+ → Ammonium + UTP | cytosol | 3.5.4.13 | k141_3_22 | -
RNTR4_2 | Reduced FMN + UTP → DUTP + FMN C17H19N4O9P + H2O | cytosol | - | k141_44_47 | -
Pyruvate kinase(5) | H+ + IDP + Phosphoenolpyruvate → ITP + Pyruvate | cytosol | 2.7.1.40 | k141_29_32 | -
RNTR3_2 | CTP + Reduced FMN → DCTP + FMN C17H19N4O9P + H2O | cytosol | - | k141_44_47 | -

Genes: k141_43_10, k141_3_22, k141_29_32, k141_44_47

Subsystem: Pyrimidine metabolism